# Oxidative phosphorylation - Rheinheimera sp. F8
KEGG pathway rhei00190
Organism: Rheinheimera sp. F8 (Prokaryotes > Bacteria > other Gammaproteobacteria > Rheinheimera)
Genes are placed on KEGG's reference pathway by orthology. The organism may not use every step.
Class: Metabolism > Energy metabolism

[Genes]
  ATY27_05870: ubiquinol-cytochrome c reductase iron-sulfur subunit [K00411; EC 7.1.1.8]
  ATY27_08830: ubiquinol-cytochrome c reductase iron-sulfur subunit [K00411; EC 7.1.1.8]
  ATY27_05865: cytochrome B [K00412]
  ATY27_08835: cytochrome B [K00412]
  ATY27_05860: cytochrome C [K00413]
  ATY27_08840: cytochrome C [K00413]
  ATY27_15555: cytochrome C oxidase Cbb3 [K00404; EC 7.1.1.9]
  ATY27_15560: peptidase S41 [K00405]
  ATY27_15565: cytochrome-c oxidase [K00407]
  ATY27_15570: cytochrome C oxidase Cbb3 [K00406]
  ATY27_08000: cytochrome d terminal oxidase subunit 1 [K00425; EC 7.1.1.7]
  ATY27_08005: cytochrome d ubiquinol oxidase subunit 2 [K00426; EC 7.1.1.7]
  ATY27_02270: ATP synthase subunit alpha [K02111; EC 7.1.2.2, 7.2.2.1]
  ATY27_02280: ATP synthase subunit beta [K02112; EC 7.1.2.2, 7.2.2.1]
  ATY27_02275: ATP F0F1 synthase subunit gamma [K02115]
  ATY27_02265: ATP F0F1 synthase subunit delta [K02113]
  atpC (ATY27_02285): ATP synthase F0F1 subunit epsilon [K02114]
  ATY27_02250: ATP synthase F0F1 subunit A [K02108]
  ATY27_02260: ATP F0F1 synthase subunit B [K02109]
  ATY27_02255: ATP synthase subunit C [K02110]
  ATY27_09920: inorganic pyrophosphatase [K01507; EC 3.6.1.1]
  ATY27_09415: polyphosphate kinase [K00937; EC 2.7.4.1]

[Modules complete in this genome]
  Cytochrome c oxidase, cbb3-type (M00156)
  Cytochrome bc1 complex respiratory unit (M00151)
  F-type ATPase, prokaryotes and chloroplasts (M00157)
